Glycine, serine and threonine metabolism in an organism or community that the file does not name
Subsystem of sbicolor_3.1.1 (samseaver/RNASeq_Enzyme_Abundance), a genome-scale metabolic model of an organism or community that the file does not name. It holds 14 reactions and 20 genes.
The model file names no subsystems; reactions are grouped by the subsystem or pathway that their identifiers have in BiGG, VMH, KEGG or MetaCyc, so a group may be only a fragment of its pathway.

- 2-Oxoglutarate + Glycine <-> L-Glutamate + Glyoxalate in the stroma. Glycine:2-oxoglutarate aminotransferase (EC 2.6.1.4, 2.6.1.44), encoded by Sobic.002G006600 or Sobic.007G213700 or Sobic.002G006600.
- 2-Oxoglutarate + phosphoserine <-> L-Glutamate + 3-Phosphonooxypyruvate in the stroma. 3-Phosphoserine:2-oxoglutarate aminotransferase (EC 2.6.1.52), encoded by Sobic.001G498500.
- NAD + 3-Phosphoglycerate <-> NADH + H+ + 3-Phosphonooxypyruvate in the stroma. 3-Phospho-D-glycerate:NAD+ 2-oxidoreductase (EC 1.1.1.95), encoded by Sobic.007G145000 or Sobic.010G214100.
- ATP + L-Aspartate <-> ADP + 4-Phospho-L-aspartate in the stroma. ATP:L-aspartate 4-phosphotransferase (EC 2.7.2.4), encoded by Sobic.002G111800 or Sobic.001G011700 or Sobic.002G155100 or Sobic.003G412100.
- NADP + Phosphate + L-Aspartate4-semialdehyde <-> NADPH + H+ + 4-Phospho-L-aspartate in the stroma. L-Aspartate-4-semialdehyde:NADP+ oxidoreductase (phosphorylating) (EC 1.2.1.11), encoded by Sobic.001G081900.
- H2O + phosphoserine -> Phosphate + L-Serine in the stroma. L-O-Phosphoserine phosphohydrolase (EC 3.1.3.3), encoded by Sobic.005G194900.
- H2O + Glycine + 5-10-Methylenetetrahydrofolate <-> L-Serine + Tetrahydrofolate in the stroma. 5,10-Methylenetetrahydrofolate:glycine hydroxymethyltransferase (EC 2.1.2.1), encoded by Sobic.001G097100 or Sobic.003G373600.
- NAD + Glycerate <-> NADH + H+ + Hydroxypyruvate in the stroma. D-Glycerate:NADP+ 2-oxidoreductase (EC 1.1.1.26, 1.1.1.29, 1.1.1.81), encoded by Sobic.004G001300.
- ATP + Glycerate <-> ADP + H+ + 3-Phosphoglycerate in the stroma. ATP:(R)-glycerate 3-phosphotransferase (EC 2.7.1.31), encoded by Sobic.003G259200 or Sobic.009G004100.
- NADH + H+ + L-Aspartate4-semialdehyde -> NAD + L-Homoserine in the stroma. L-Homoserine:NAD+ oxidoreductase (EC 1.1.1.3), encoded by Sobic.002G155100.
- ATP + L-Homoserine -> ADP + H+ + O-Phospho-L-homoserine in the stroma. ATP:L-homoserine O-phosphotransferase (EC 2.7.1.39), encoded by Sobic.004G357900.
- H2O + O-Phospho-L-homoserine -> Phosphate + L-Threonine in the stroma. O-Phospho-L-homoserine phospho-lyase (adding water) (EC 4.2.3.1, 4.2.99.2), encoded by Sobic.009G220000 or Sobic.003G265400.
- L-Threonine -> NH3 + 2-Oxobutyrate in the stroma. L-threonine ammonia-lyase (EC 4.3.1.19), encoded by Sobic.001G116100.
- NADPH + H+ + L-Aspartate4-semialdehyde -> NADP + L-Homoserine in the stroma. L-Homoserine:NADP+ oxidoreductase (EC 1.1.1.3), encoded by Sobic.002G155100.

Genes: Sobic.002G006600, Sobic.007G213700, Sobic.002G111800, Sobic.001G011700, Sobic.002G155100, Sobic.003G412100, Sobic.005G194900, Sobic.001G097100, Sobic.003G373600, Sobic.001G116100, Sobic.004G001300, Sobic.009G220000, Sobic.003G265400, Sobic.007G145000, Sobic.010G214100, Sobic.003G259200, Sobic.009G004100, Sobic.001G081900, Sobic.001G498500, Sobic.004G357900